GCA_013304445.1 (dienerlab/2026_strain_course): mevalonate pathway I
Organism: an organism or community that the file does not name
3 reactions and 1 gene.

- ATP + 5-diphosphomevalonate -> Phosphate + CO2 + ADP + Isopentenyldiphosphate in the cytosol. ATP:(R)-5-diphosphomevalonate carboxy-lyase (adding ATP; isopentenyl-diphosphate-forming) (EC 4.1.1.33), encoded by JAAITA010000003_1_249.
- Isopentenyldiphosphate <-> DMAPP in the cytosol. Isopentenyl-diphosphate delta3-delta2-isomerase (EC 5.3.3.2), no gene assigned.
- Isopentenyl phosphate <-> DMAP in the cytosol. Isopentenyl phosphate isomerase (EC 5.3.3.2), no gene assigned.